Transport in Lacticaseibacillus rhamnosus (part 1 of 2)
Subsystem of Lactobacillus rhamnosus strain 319_LRHA (Tjmoutinho/Lactobacillus), a genome-scale metabolic model of Lacticaseibacillus rhamnosus. It holds 111 reactions and 117 genes.
The model file names no subsystems; reactions are grouped by the subsystem or pathway that their identifiers have in BiGG, VMH, KEGG or MetaCyc, so a group may be only a fragment of its pathway.

1. hydrogenase (ubiquinone-8: 2 protons), EC 1.18.99.1
   2 H+ [cytosol] + H2 [cytosol] + Ubiquinone-8 [cytosol] -> 2 H+ [extracellular] + Ubiquinol-8 [cytosol]
   Genes: 47715__SBML_DOTiSBML_DOT__peg_._433 or 47715__SBML_DOTiSBML_DOT__peg_._729 or 47715__SBML_DOTiSBML_DOT__peg_._730

2. L-methionine R-oxide transport via ABC system
   H2O [cytosol] + ATP [cytosol] + L-methionine R-oxide [extracellular] -> ADP [cytosol] + Phosphate [cytosol] + H+ [cytosol] + L-methionine R-oxide [cytosol]
   Genes: (47715__SBML_DOTiSBML_DOT__peg_._1777 or 47715__SBML_DOTiSBML_DOT__peg_._1779 or 47715__SBML_DOTiSBML_DOT__peg_._1980 or 47715__SBML_DOTiSBML_DOT__peg_._763) and 47715__SBML_DOTiSBML_DOT__peg_._1775

3. Lead (Pb+2) ABC transporter
   H2O [cytosol] + ATP [cytosol] + Pb [cytosol] -> ADP [cytosol] + Phosphate [cytosol] + H+ [cytosol] + Pb [extracellular]
   Genes: 47715__SBML_DOTiSBML_DOT__peg_._1615 or 47715__SBML_DOTiSBML_DOT__peg_._618 or 47715__SBML_DOTiSBML_DOT__peg_._671

4. glycine transport in/out via proton symport, EC 2.A.3.1.-
   Glycine [extracellular] + H+ [extracellular] <-> Glycine [cytosol] + H+ [cytosol]
   Genes: 47715__SBML_DOTiSBML_DOT__peg_._2147

5. oligopeptide-transporting ATPase, EC 3.6.3.23, 3.A.1.5.-
   H2O [cytosol] + ATP [cytosol] + L-alanylglycine [extracellular] -> ADP [cytosol] + Phosphate [cytosol] + H+ [cytosol] + L-alanylglycine [cytosol]
   Genes: (47715__SBML_DOTiSBML_DOT__peg_._1462 or 47715__SBML_DOTiSBML_DOT__peg_._272 or 47715__SBML_DOTiSBML_DOT__peg_._398) or (47715__SBML_DOTiSBML_DOT__peg_._1460 or 47715__SBML_DOTiSBML_DOT__peg_._275 or 47715__SBML_DOTiSBML_DOT__peg_._400) or (47715__SBML_DOTiSBML_DOT__peg_._1463 or 47715__SBML_DOTiSBML_DOT__peg_._273 or 47715__SBML_DOTiSBML_DOT__peg_._399) or (47715__SBML_DOTiSBML_DOT__peg_._1459 or 47715__SBML_DOTiSBML_DOT__peg_._1749 or 47715__SBML_DOTiSBML_DOT__peg_._216 or 47715__SBML_DOTiSBML_DOT__peg_._2586 or 47715__SBML_DOTiSBML_DOT__peg_._402 or 47715__SBML_DOTiSBML_DOT__peg_._557)

6. Dipeptide transport via ABC system (ala-thr), EC 3.A.1.5.-
   H2O [cytosol] + ATP [cytosol] + ala-L-Thr-L [extracellular] -> ADP [cytosol] + Phosphate [cytosol] + H+ [cytosol] + ala-L-Thr-L [cytosol]
   Genes: (47715__SBML_DOTiSBML_DOT__peg_._1462 or 47715__SBML_DOTiSBML_DOT__peg_._272 or 47715__SBML_DOTiSBML_DOT__peg_._398) or (47715__SBML_DOTiSBML_DOT__peg_._1460 or 47715__SBML_DOTiSBML_DOT__peg_._275 or 47715__SBML_DOTiSBML_DOT__peg_._400) or (47715__SBML_DOTiSBML_DOT__peg_._1463 or 47715__SBML_DOTiSBML_DOT__peg_._273 or 47715__SBML_DOTiSBML_DOT__peg_._399) or (47715__SBML_DOTiSBML_DOT__peg_._1459 or 47715__SBML_DOTiSBML_DOT__peg_._1749 or 47715__SBML_DOTiSBML_DOT__peg_._216 or 47715__SBML_DOTiSBML_DOT__peg_._2586 or 47715__SBML_DOTiSBML_DOT__peg_._402 or 47715__SBML_DOTiSBML_DOT__peg_._557)

7. Dipeptide transport via ABC system (ala-glu), EC 3.A.1.5.-
   H2O [cytosol] + ATP [cytosol] + ala-L-glu-L [extracellular] -> ADP [cytosol] + Phosphate [cytosol] + H+ [cytosol] + ala-L-glu-L [cytosol]
   Genes: (47715__SBML_DOTiSBML_DOT__peg_._1462 or 47715__SBML_DOTiSBML_DOT__peg_._272 or 47715__SBML_DOTiSBML_DOT__peg_._398) or (47715__SBML_DOTiSBML_DOT__peg_._1460 or 47715__SBML_DOTiSBML_DOT__peg_._275 or 47715__SBML_DOTiSBML_DOT__peg_._400) or (47715__SBML_DOTiSBML_DOT__peg_._1463 or 47715__SBML_DOTiSBML_DOT__peg_._273 or 47715__SBML_DOTiSBML_DOT__peg_._399) or (47715__SBML_DOTiSBML_DOT__peg_._1459 or 47715__SBML_DOTiSBML_DOT__peg_._1749 or 47715__SBML_DOTiSBML_DOT__peg_._216 or 47715__SBML_DOTiSBML_DOT__peg_._2586 or 47715__SBML_DOTiSBML_DOT__peg_._402 or 47715__SBML_DOTiSBML_DOT__peg_._557)

8. salicin transport via PEP:Pyr PTS
   Phosphoenolpyruvate [cytosol] + Salicin [extracellular] <-> Pyruvate [cytosol] + Salicin-6P [cytosol]
   Genes: (47715__SBML_DOTiSBML_DOT__peg_._2217 or 47715__SBML_DOTiSBML_DOT__peg_._2505 or 47715__SBML_DOTiSBML_DOT__peg_._418) and (47715__SBML_DOTiSBML_DOT__peg_._2217 or 47715__SBML_DOTiSBML_DOT__peg_._2505 or 47715__SBML_DOTiSBML_DOT__peg_._418) and (47715__SBML_DOTiSBML_DOT__peg_._2217 or 47715__SBML_DOTiSBML_DOT__peg_._2505 or 47715__SBML_DOTiSBML_DOT__peg_._418) and 47715__SBML_DOTiSBML_DOT__peg_._1252

9. D-glucosamine transport via PEP:Pyr PTS
   Phosphoenolpyruvate [cytosol] + GLUM [extracellular] <-> Pyruvate [cytosol] + D-Glucosamine phosphate [cytosol]
   Genes: 47715__SBML_DOTiSBML_DOT__peg_._1252

10. D-fructose transport via PEP:Pyr PTS
   Phosphoenolpyruvate [cytosol] + D-Fructose [extracellular] <-> Pyruvate [cytosol] + D-fructose-1-phosphate [cytosol]
   Genes: 47715__SBML_DOTiSBML_DOT__peg_._1252 and 47715__SBML_DOTiSBML_DOT__peg_._2265 and 47715__SBML_DOTiSBML_DOT__peg_._2265 and 47715__SBML_DOTiSBML_DOT__peg_._2265

11. mannitol transport via PEP:Pyr PTS
   Phosphoenolpyruvate [cytosol] + D-Mannitol [extracellular] <-> Pyruvate [cytosol] + D-mannitol-1-phosphate [cytosol]
   Genes: 47715__SBML_DOTiSBML_DOT__peg_._1252 and 47715__SBML_DOTiSBML_DOT__peg_._2497 and 47715__SBML_DOTiSBML_DOT__peg_._2497 and 47715__SBML_DOTiSBML_DOT__peg_._2499

12. maltose transport via PEP:Pyr PTS
   Phosphoenolpyruvate [cytosol] + Maltose [extracellular] <-> Pyruvate [cytosol] + maltose-6-phosphate [cytosol]
   Genes: 47715__SBML_DOTiSBML_DOT__peg_._1252 and 47715__SBML_DOTiSBML_DOT__peg_._774 and 47715__SBML_DOTiSBML_DOT__peg_._774

13. sucrose transport via PEP:Pyr PTS
   Phosphoenolpyruvate [cytosol] + Sucrose [extracellular] <-> Pyruvate [cytosol] + 6-Phosphosucrose [cytosol]
   Genes: 47715__SBML_DOTiSBML_DOT__peg_._1084 and 47715__SBML_DOTiSBML_DOT__peg_._1084 and 47715__SBML_DOTiSBML_DOT__peg_._1252

14. Galactitol transport via PEP:Pyr PTS
   Phosphoenolpyruvate [cytosol] + Dulcose [extracellular] <-> Pyruvate [cytosol] + Galactitol 1-phosphate [cytosol]
   Genes: (47715__SBML_DOTiSBML_DOT__peg_._2633 or 47715__SBML_DOTiSBML_DOT__peg_._827) and 47715__SBML_DOTiSBML_DOT__peg_._1252 and 47715__SBML_DOTiSBML_DOT__peg_._159 and 47715__SBML_DOTiSBML_DOT__peg_._828

15. N-Acetyl-D-glucosamine transport via PEP:Pyr PTS
   Phosphoenolpyruvate [cytosol] + N-Acetyl-D-glucosamine [extracellular] <-> Pyruvate [cytosol] + N-Acetyl-D-glucosamine 6-phosphate [cytosol]
   Genes: 47715__SBML_DOTiSBML_DOT__peg_._1252

16. arbutin transport via PEP:Pyr PTS
   Phosphoenolpyruvate [cytosol] + Ursin [extracellular] <-> Pyruvate [cytosol] + Arbutin-6P [cytosol]
   Genes: (47715__SBML_DOTiSBML_DOT__peg_._2217 or 47715__SBML_DOTiSBML_DOT__peg_._2505 or 47715__SBML_DOTiSBML_DOT__peg_._418) and (47715__SBML_DOTiSBML_DOT__peg_._2217 or 47715__SBML_DOTiSBML_DOT__peg_._2505 or 47715__SBML_DOTiSBML_DOT__peg_._418) and (47715__SBML_DOTiSBML_DOT__peg_._2217 or 47715__SBML_DOTiSBML_DOT__peg_._2505 or 47715__SBML_DOTiSBML_DOT__peg_._418) and 47715__SBML_DOTiSBML_DOT__peg_._1252

17. Lactose transport via PEP:Pyr PTS
   Phosphoenolpyruvate [cytosol] + LACT [extracellular] <-> Pyruvate [cytosol] + Lactose-6-phosphate [cytosol]
   Genes: (47715__SBML_DOTiSBML_DOT__peg_._1319 or 47715__SBML_DOTiSBML_DOT__peg_._245) or (47715__SBML_DOTiSBML_DOT__peg_._1321 or 47715__SBML_DOTiSBML_DOT__peg_._243) or (47715__SBML_DOTiSBML_DOT__peg_._1319 or 47715__SBML_DOTiSBML_DOT__peg_._245)

18. D-sorbitol transport via PEP:Pyr PTS
   Phosphoenolpyruvate [cytosol] + Sorbitol [extracellular] <-> Pyruvate [cytosol] + Sorbitol 6-phosphate [cytosol]
   Genes: 47715__SBML_DOTiSBML_DOT__peg_._1252 and 47715__SBML_DOTiSBML_DOT__peg_._2670 and 47715__SBML_DOTiSBML_DOT__peg_._2672

19. D-mannose transport via PEP:Pyr PTS
   Phosphoenolpyruvate [cytosol] + D-Mannose [extracellular] <-> Pyruvate [cytosol] + D-mannose-6-phosphate [cytosol]
   Genes: 47715__SBML_DOTiSBML_DOT__peg_._2552 or ((47715__SBML_DOTiSBML_DOT__peg_._2550 or 47715__SBML_DOTiSBML_DOT__peg_._2640) and (47715__SBML_DOTiSBML_DOT__peg_._2550 or 47715__SBML_DOTiSBML_DOT__peg_._2640) and 47715__SBML_DOTiSBML_DOT__peg_._1252 and 47715__SBML_DOTiSBML_DOT__peg_._2551)

20. D-glucose transport via PEP:Pyr PTS
   D-Glucose [extracellular] + Phosphoenolpyruvate [cytosol] <-> Pyruvate [cytosol] + D-glucose-6-phosphate [cytosol]
   Genes: 47715__SBML_DOTiSBML_DOT__peg_._1252 or (47715__SBML_DOTiSBML_DOT__peg_._774 and 47715__SBML_DOTiSBML_DOT__peg_._774)

21. trehalose transport via PEP:Pyr PTS
   Phosphoenolpyruvate [cytosol] + TRHL [extracellular] <-> Pyruvate [cytosol] + Trehalose 6-phosphate [cytosol]
   Genes: 47715__SBML_DOTiSBML_DOT__peg_._1252 and 47715__SBML_DOTiSBML_DOT__peg_._2076 and 47715__SBML_DOTiSBML_DOT__peg_._2076

22. cellobiose transport via PEP:Pyr PTS
   Phosphoenolpyruvate [cytosol] + CELB [extracellular] <-> Pyruvate [cytosol] + cellobiose 6-phoshate [cytosol]
   Genes: ((47715__SBML_DOTiSBML_DOT__peg_._1111 or 47715__SBML_DOTiSBML_DOT__peg_._138 or 47715__SBML_DOTiSBML_DOT__peg_._2025 or 47715__SBML_DOTiSBML_DOT__peg_._2565 or 47715__SBML_DOTiSBML_DOT__peg_._593 or 47715__SBML_DOTiSBML_DOT__peg_._818) and (47715__SBML_DOTiSBML_DOT__peg_._1115 or 47715__SBML_DOTiSBML_DOT__peg_._2024 or 47715__SBML_DOTiSBML_DOT__peg_._2562 or 47715__SBML_DOTiSBML_DOT__peg_._595 or 47715__SBML_DOTiSBML_DOT__peg_._824)) or (47715__SBML_DOTiSBML_DOT__peg_._140 or 47715__SBML_DOTiSBML_DOT__peg_._2026 or 47715__SBML_DOTiSBML_DOT__peg_._2563 or 47715__SBML_DOTiSBML_DOT__peg_._5 or 47715__SBML_DOTiSBML_DOT__peg_._596 or 47715__SBML_DOTiSBML_DOT__peg_._823)

23. Cadmium-translocating P-type ATPase, EC 3.6.3.3, 3.6.3.46, 3.A.3.-.-
   H2O [cytosol] + ATP [cytosol] + Cd2+ [cytosol] -> ADP [cytosol] + Phosphate [cytosol] + H+ [cytosol] + Cd2+ [extracellular]
   Genes: 47715__SBML_DOTiSBML_DOT__peg_._1615 or 47715__SBML_DOTiSBML_DOT__peg_._618 or 47715__SBML_DOTiSBML_DOT__peg_._671

24. ATP phosphohydrolase (glycerol-3-phosphate-importing), EC 3.6.3.20, 7.6.2.j
   H2O [cytosol] + ATP [cytosol] + Glycerol-3-phosphate [extracellular] -> ADP [cytosol] + Phosphate [cytosol] + H+ [cytosol] + Glycerol-3-phosphate [cytosol]
   Genes: 47715__SBML_DOTiSBML_DOT__peg_._2617 or 47715__SBML_DOTiSBML_DOT__peg_._2619 or 47715__SBML_DOTiSBML_DOT__peg_._2618

25. H2Ot5
   H2O [cytosol] -> H2O [extracellular]

26. oligopeptide-transporting ATPase, EC 3.6.3.23, 3.A.1.5.-
   H2O [cytosol] + ATP [cytosol] + Cys-Gly [extracellular] -> ADP [cytosol] + Phosphate [cytosol] + H+ [cytosol] + Cys-Gly [cytosol]
   Genes: (47715__SBML_DOTiSBML_DOT__peg_._1462 or 47715__SBML_DOTiSBML_DOT__peg_._272 or 47715__SBML_DOTiSBML_DOT__peg_._398) or (47715__SBML_DOTiSBML_DOT__peg_._1460 or 47715__SBML_DOTiSBML_DOT__peg_._275 or 47715__SBML_DOTiSBML_DOT__peg_._400) or (47715__SBML_DOTiSBML_DOT__peg_._1463 or 47715__SBML_DOTiSBML_DOT__peg_._273 or 47715__SBML_DOTiSBML_DOT__peg_._399) or (47715__SBML_DOTiSBML_DOT__peg_._1459 or 47715__SBML_DOTiSBML_DOT__peg_._1749 or 47715__SBML_DOTiSBML_DOT__peg_._216 or 47715__SBML_DOTiSBML_DOT__peg_._2586 or 47715__SBML_DOTiSBML_DOT__peg_._402 or 47715__SBML_DOTiSBML_DOT__peg_._557)

27. D-gluconate transport via proton symport, reversible
   H+ [extracellular] + GLCN [extracellular] <-> H+ [cytosol] + GLCN [cytosol]
   Genes: 47715__SBML_DOTiSBML_DOT__peg_._485

28. Ammonia transport via diffusion
   NH3 [extracellular] <-> NH3 [cytosol]
   Genes: 47715__SBML_DOTiSBML_DOT__peg_._1303

29. hexanesulfonate transport via ABC system
   H2O [cytosol] + ATP [cytosol] + hexanesulfonate [extracellular] -> ADP [cytosol] + Phosphate [cytosol] + H+ [cytosol] + hexanesulfonate [cytosol]
   Genes: 47715__SBML_DOTiSBML_DOT__peg_._2818

30. iron (II) transport via ABC system
   H2O [cytosol] + ATP [cytosol] + Fe2+ [extracellular] -> ADP [cytosol] + Phosphate [cytosol] + H+ [cytosol] + Fe2+ [cytosol]
   Genes: 47715__SBML_DOTiSBML_DOT__peg_._1195

31. oligopeptide-transporting ATPase, EC 3.6.3.23, 3.A.1.5.-
   H2O [cytosol] + ATP [cytosol] + Gly-Met [extracellular] -> ADP [cytosol] + Phosphate [cytosol] + H+ [cytosol] + Gly-Met [cytosol]
   Genes: (47715__SBML_DOTiSBML_DOT__peg_._1462 or 47715__SBML_DOTiSBML_DOT__peg_._272 or 47715__SBML_DOTiSBML_DOT__peg_._398) or (47715__SBML_DOTiSBML_DOT__peg_._1460 or 47715__SBML_DOTiSBML_DOT__peg_._275 or 47715__SBML_DOTiSBML_DOT__peg_._400) or (47715__SBML_DOTiSBML_DOT__peg_._1463 or 47715__SBML_DOTiSBML_DOT__peg_._273 or 47715__SBML_DOTiSBML_DOT__peg_._399) or (47715__SBML_DOTiSBML_DOT__peg_._1459 or 47715__SBML_DOTiSBML_DOT__peg_._1749 or 47715__SBML_DOTiSBML_DOT__peg_._216 or 47715__SBML_DOTiSBML_DOT__peg_._2586 or 47715__SBML_DOTiSBML_DOT__peg_._402 or 47715__SBML_DOTiSBML_DOT__peg_._557)

32. phosphate-transporting ATPase, EC 3.6.3.27, 3.A.1.7.-, 7.3.2.1
   H2O [cytosol] + ATP [cytosol] + Phosphate [extracellular] <-> ADP [cytosol] + 2 Phosphate [cytosol] + H+ [cytosol]
   Genes: (47715__SBML_DOTiSBML_DOT__peg_._1183 or 47715__SBML_DOTiSBML_DOT__peg_._1679) and (47715__SBML_DOTiSBML_DOT__peg_._1186 or 47715__SBML_DOTiSBML_DOT__peg_._1187) and 47715__SBML_DOTiSBML_DOT__peg_._1184 and 47715__SBML_DOTiSBML_DOT__peg_._1185

33. nonpolar-amino-acid-transporting ATPase, EC 3.6.3.22
   H2O [cytosol] + ATP [cytosol] + L-Methionine [extracellular] -> ADP [cytosol] + Phosphate [cytosol] + L-Methionine [cytosol] + H+ [cytosol]
   Genes: (47715__SBML_DOTiSBML_DOT__peg_._1777 or 47715__SBML_DOTiSBML_DOT__peg_._1779 or 47715__SBML_DOTiSBML_DOT__peg_._1980 or 47715__SBML_DOTiSBML_DOT__peg_._763) and 47715__SBML_DOTiSBML_DOT__peg_._1775

34. cytochrome oxidase bo3 (ubiquinol-8: 2.5 protons)
   0.5 O2 [cytosol] + 2.5 H+ [cytosol] + Ubiquinol-8 [cytosol] -> H2O [cytosol] + 2.5 H+ [extracellular] + Ubiquinone-8 [cytosol]
   Genes: (47715__SBML_DOTiSBML_DOT__peg_._432 or 47715__SBML_DOTiSBML_DOT__peg_._729 or 47715__SBML_DOTiSBML_DOT__peg_._730) and (47715__SBML_DOTiSBML_DOT__peg_._433 or 47715__SBML_DOTiSBML_DOT__peg_._729 or 47715__SBML_DOTiSBML_DOT__peg_._730)

35. Choline ABC transport
   H2O [cytosol] + ATP [cytosol] + Choline sulfate [extracellular] -> ADP [cytosol] + Phosphate [cytosol] + H+ [cytosol] + Choline sulfate [cytosol]
   Genes: 47715__SBML_DOTiSBML_DOT__peg_._672

36. zinc transport via ABC system, EC 3.A.1.15.-, 7.2.2.s
   H2O [cytosol] + ATP [cytosol] + Zn2+ [extracellular] -> ADP [cytosol] + Phosphate [cytosol] + Zn2+ [cytosol] + H+ [cytosol]
   Genes: 47715__SBML_DOTiSBML_DOT__peg_._483

37. choline transport via ABC system
   H2O [cytosol] + ATP [cytosol] + Choline [extracellular] -> ADP [cytosol] + Phosphate [cytosol] + H+ [cytosol] + Choline [cytosol]
   Genes: 47715__SBML_DOTiSBML_DOT__peg_._672

38. oligopeptide-transporting ATPase, EC 3.6.3.23, 3.A.1.5.-
   H2O [cytosol] + ATP [cytosol] + ala-L-asp-L [extracellular] -> ADP [cytosol] + Phosphate [cytosol] + H+ [cytosol] + ala-L-asp-L [cytosol]
   Genes: (47715__SBML_DOTiSBML_DOT__peg_._1462 or 47715__SBML_DOTiSBML_DOT__peg_._272 or 47715__SBML_DOTiSBML_DOT__peg_._398) or (47715__SBML_DOTiSBML_DOT__peg_._1460 or 47715__SBML_DOTiSBML_DOT__peg_._275 or 47715__SBML_DOTiSBML_DOT__peg_._400) or (47715__SBML_DOTiSBML_DOT__peg_._1463 or 47715__SBML_DOTiSBML_DOT__peg_._273 or 47715__SBML_DOTiSBML_DOT__peg_._399) or (47715__SBML_DOTiSBML_DOT__peg_._1459 or 47715__SBML_DOTiSBML_DOT__peg_._1749 or 47715__SBML_DOTiSBML_DOT__peg_._216 or 47715__SBML_DOTiSBML_DOT__peg_._2586 or 47715__SBML_DOTiSBML_DOT__peg_._402 or 47715__SBML_DOTiSBML_DOT__peg_._557)

39. melibiose transport in via symport
   H+ [extracellular] + Melibiose [extracellular] <-> H+ [cytosol] + Melibiose [cytosol]
   Genes: 47715__SBML_DOTiSBML_DOT__peg_._1201

40. ethanesulfonate transport via ABC system
   H2O [cytosol] + ATP [cytosol] + ethanesulfonate [extracellular] -> ADP [cytosol] + Phosphate [cytosol] + H+ [cytosol] + ethanesulfonate [cytosol]
   Genes: 47715__SBML_DOTiSBML_DOT__peg_._2818

41. ATP phosphohydrolase (taurine-importing), EC 3.6.3.36, 3.A.1.17.-
   H2O [cytosol] + ATP [cytosol] + Taurine [extracellular] -> ADP [cytosol] + Phosphate [cytosol] + H+ [cytosol] + Taurine [cytosol]
   Genes: 47715__SBML_DOTiSBML_DOT__peg_._2818

42. Gly-Phe ABC transporters, EC 3.A.1.5.-
   H2O [cytosol] + ATP [cytosol] + Gly-Phe [extracellular] -> ADP [cytosol] + Phosphate [cytosol] + H+ [cytosol] + Gly-Phe [cytosol]
   Genes: (47715__SBML_DOTiSBML_DOT__peg_._1462 or 47715__SBML_DOTiSBML_DOT__peg_._272 or 47715__SBML_DOTiSBML_DOT__peg_._398) or (47715__SBML_DOTiSBML_DOT__peg_._1460 or 47715__SBML_DOTiSBML_DOT__peg_._275 or 47715__SBML_DOTiSBML_DOT__peg_._400) or (47715__SBML_DOTiSBML_DOT__peg_._1463 or 47715__SBML_DOTiSBML_DOT__peg_._273 or 47715__SBML_DOTiSBML_DOT__peg_._399) or (47715__SBML_DOTiSBML_DOT__peg_._1459 or 47715__SBML_DOTiSBML_DOT__peg_._1749 or 47715__SBML_DOTiSBML_DOT__peg_._216 or 47715__SBML_DOTiSBML_DOT__peg_._2586 or 47715__SBML_DOTiSBML_DOT__peg_._402 or 47715__SBML_DOTiSBML_DOT__peg_._557)

43. D-serine transport via proton symport, EC 2.A.3.1.-
   H+ [extracellular] + D-Serine [extracellular] <-> H+ [cytosol] + D-Serine [cytosol]
   Genes: 47715__SBML_DOTiSBML_DOT__peg_._2147

44. SERt2, EC 2.A.42.-.-
   L-Serine [extracellular] + H+ [extracellular] <-> L-Serine [cytosol] + H+ [cytosol]
   Genes: 47715__SBML_DOTiSBML_DOT__peg_._2147

45. D-xylose transport in via proton symport
   H+ [extracellular] + Xylose [extracellular] <-> H+ [cytosol] + Xylose [cytosol]
   Genes: 47715__SBML_DOTiSBML_DOT__peg_._2039

46. D-methionine transport via ABC system, EC 7.4.2.j
   H2O [cytosol] + ATP [cytosol] + D-Methionine [extracellular] -> ADP [cytosol] + Phosphate [cytosol] + H+ [cytosol] + D-Methionine [cytosol]
   Genes: (47715__SBML_DOTiSBML_DOT__peg_._1777 or 47715__SBML_DOTiSBML_DOT__peg_._1779 or 47715__SBML_DOTiSBML_DOT__peg_._1980 or 47715__SBML_DOTiSBML_DOT__peg_._763) and 47715__SBML_DOTiSBML_DOT__peg_._1775

47. Butyro-betaine ABC transport
   H2O [cytosol] + ATP [cytosol] + Butyro-betaine [extracellular] -> ADP [cytosol] + Phosphate [cytosol] + H+ [cytosol] + Butyro-betaine [cytosol]
   Genes: (47715__SBML_DOTiSBML_DOT__peg_._1032 or 47715__SBML_DOTiSBML_DOT__peg_._1033 or 47715__SBML_DOTiSBML_DOT__peg_._883) and (47715__SBML_DOTiSBML_DOT__peg_._1034 or 47715__SBML_DOTiSBML_DOT__peg_._882) and (47715__SBML_DOTiSBML_DOT__peg_._1035 or 47715__SBML_DOTiSBML_DOT__peg_._882)

48. Gly-Cys ABC transporters, EC 3.A.1.5.-
   H2O [cytosol] + ATP [cytosol] + Gly-Cys [extracellular] -> ADP [cytosol] + Phosphate [cytosol] + H+ [cytosol] + Gly-Cys [cytosol]
   Genes: (47715__SBML_DOTiSBML_DOT__peg_._1462 or 47715__SBML_DOTiSBML_DOT__peg_._272 or 47715__SBML_DOTiSBML_DOT__peg_._398) or (47715__SBML_DOTiSBML_DOT__peg_._1460 or 47715__SBML_DOTiSBML_DOT__peg_._275 or 47715__SBML_DOTiSBML_DOT__peg_._400) or (47715__SBML_DOTiSBML_DOT__peg_._1463 or 47715__SBML_DOTiSBML_DOT__peg_._273 or 47715__SBML_DOTiSBML_DOT__peg_._399) or (47715__SBML_DOTiSBML_DOT__peg_._1459 or 47715__SBML_DOTiSBML_DOT__peg_._1749 or 47715__SBML_DOTiSBML_DOT__peg_._216 or 47715__SBML_DOTiSBML_DOT__peg_._2586 or 47715__SBML_DOTiSBML_DOT__peg_._402 or 47715__SBML_DOTiSBML_DOT__peg_._557)

49. Xanthine ion-coupled transport, EC 2.A.40.-.-
   H+ [extracellular] + XAN [extracellular] <-> H+ [cytosol] + XAN [cytosol]
   Genes: 47715__SBML_DOTiSBML_DOT__peg_._2200

50. oligopeptide-transporting ATPase, EC 3.6.3.23, 3.A.1.5.-
   H2O [cytosol] + ATP [cytosol] + Gly-Gln [extracellular] -> ADP [cytosol] + Phosphate [cytosol] + H+ [cytosol] + Gly-Gln [cytosol]
   Genes: (47715__SBML_DOTiSBML_DOT__peg_._1462 or 47715__SBML_DOTiSBML_DOT__peg_._272 or 47715__SBML_DOTiSBML_DOT__peg_._398) or (47715__SBML_DOTiSBML_DOT__peg_._1460 or 47715__SBML_DOTiSBML_DOT__peg_._275 or 47715__SBML_DOTiSBML_DOT__peg_._400) or (47715__SBML_DOTiSBML_DOT__peg_._1463 or 47715__SBML_DOTiSBML_DOT__peg_._273 or 47715__SBML_DOTiSBML_DOT__peg_._399) or (47715__SBML_DOTiSBML_DOT__peg_._1459 or 47715__SBML_DOTiSBML_DOT__peg_._1749 or 47715__SBML_DOTiSBML_DOT__peg_._216 or 47715__SBML_DOTiSBML_DOT__peg_._2586 or 47715__SBML_DOTiSBML_DOT__peg_._402 or 47715__SBML_DOTiSBML_DOT__peg_._557)